# Glycolysis / Gluconeogenesis - Arthrobacter sp. QXT-31
KEGG pathway arq00010
Organism: Arthrobacter sp. QXT-31 (Prokaryotes > Bacteria > Actinomycetota > Arthrobacter)
Projected from a reference pathway through KEGG orthologs, so not all of it need apply to this organism.
Class: Metabolism > Carbohydrate metabolism

[Glycolysis, core module involving three-carbon compounds (module M00002, complete in this genome)]
1) Glycerone phosphate <=> D-Glyceraldehyde 3-phosphate. D-Glyceraldehyde 3-phosphate <=> Glycerone phosphate (R01015, EC 5.3.1.1). Catalysed by triosephosphate isomerase (TIM): BWQ92_21840.
2) D-Glyceraldehyde 3-phosphate <=> 3-Phospho-D-glyceroyl phosphate. D-Glyceraldehyde 3-phosphate + Orthophosphate + NAD+ <=> 3-Phospho-D-glyceroyl phosphate + NADH + H+ (R01061, EC 1.2.1.12). Catalysed by glyceraldehyde 3-phosphate dehydrogenase (phosphorylating): BWQ92_21850, BWQ92_19695, BWQ92_09830.
3) 3-Phospho-D-glyceroyl phosphate <=> 3-Phospho-D-glycerate. ATP + 3-Phospho-D-glycerate <=> ADP + 3-Phospho-D-glyceroyl phosphate (R01512, EC 2.7.2.3). Catalysed by phosphoglycerate kinase: BWQ92_21845.
4) 3-Phospho-D-glycerate <=> 2-Phospho-D-glycerate. 2-Phospho-D-glycerate <=> 3-Phospho-D-glycerate (R01518, EC 5.4.2.11). Catalysed by 2,3-bisphosphoglycerate-dependent phosphoglycerate mutase: BWQ92_06780.
5) 2-Phospho-D-glycerate <=> Phosphoenolpyruvate. 2-Phospho-D-glycerate <=> Phosphoenolpyruvate + H2O (R00658, EC 4.2.1.11). Catalysed by enolase 1/2/3: BWQ92_04070.
6) Phosphoenolpyruvate => Pyruvate. ATP + Pyruvate <=> ADP + Phosphoenolpyruvate (R00200, EC 2.7.1.40). Catalysed by pyruvate kinase: BWQ92_01455.

[Pyruvate oxidation, pyruvate => acetyl-CoA (module M00307, complete in this genome)]
1) Pyruvate + Thiamin diphosphate => 2-(alpha-Hydroxyethyl)thiamine diphosphate. Pyruvate + Thiamin diphosphate <=> 2-(alpha-Hydroxyethyl)thiamine diphosphate + CO2 (R00014, EC 1.2.4.1). Catalysed by pyruvate dehydrogenase E1 component: BWQ92_19575.
2) 2-(alpha-Hydroxyethyl)thiamine diphosphate + Enzyme N6-(lipoyl)lysine <=> [Dihydrolipoyllysine-residue acetyltransferase] S-acetyldihydrolipoyllysine + Thiamin diphosphate (R03270, EC 1.2.4.1). Catalysed by pyruvate dehydrogenase E1 component: BWQ92_19575.
3) [Dihydrolipoyllysine-residue acetyltransferase] S-acetyldihydrolipoyllysine <=> Acetyl-CoA + Enzyme N6-(dihydrolipoyl)lysine. Acetyl-CoA + Enzyme N6-(dihydrolipoyl)lysine <=> CoA + [Dihydrolipoyllysine-residue acetyltransferase] S-acetyldihydrolipoyllysine (R02569, EC 2.3.1.12). Catalysed by pyruvate dehydrogenase E2 component (dihydrolipoyllysine-residue acetyltransferase): BWQ92_01925.
* Alternative to steps 1-3: Pyruvate => Acetyl-CoA. Pyruvate + CoA + NAD+ <=> Acetyl-CoA + CO2 + NADH + H+ (R00209, EC 1.2.1.104). Catalysed by pyruvate dehydrogenase E1 component: BWQ92_19575; dihydrolipoyl dehydrogenase: BWQ92_01920, BWQ92_00945; pyruvate dehydrogenase E2 component (dihydrolipoyllysine-residue acetyltransferase): BWQ92_01925.
4) Enzyme N6-(dihydrolipoyl)lysine <=> Enzyme N6-(lipoyl)lysine. Enzyme N6-(dihydrolipoyl)lysine + NAD+ <=> Enzyme N6-(lipoyl)lysine + NADH + H+ (R07618, EC 1.8.1.4). Catalysed by dihydrolipoyl dehydrogenase: BWQ92_01920, BWQ92_00945.

[Glycolysis (Embden-Meyerhof pathway), glucose => pyruvate (module M00001, partly present)]
1) alpha-D-Glucose => alpha-D-Glucose 6-phosphate. ATP + alpha-D-Glucose <=> ADP + alpha-D-Glucose 6-phosphate (R01786, EC 2.7.1.2). Catalysed by glucokinase: BWQ92_02260. Alternatively: Polyphosphate + alpha-D-Glucose <=> Polyphosphate + alpha-D-Glucose 6-phosphate (R02189, EC 2.7.1.63). Catalysed by polyphosphate glucokinase: BWQ92_02045.
2) alpha-D-Glucose 6-phosphate <=> D-Fructose 6-phosphate (R13199, EC 5.3.1.9). Catalysed by glucose-6-phosphate isomerase: BWQ92_21810.
3) D-Fructose 6-phosphate => D-Fructose 1,6-bisphosphate. ATP + D-Fructose 6-phosphate <=> ADP + D-Fructose 1,6-bisphosphate (R00756, EC 2.7.1.11). Catalysed by ATP-dependent phosphofructokinase / diphosphate-dependent phosphofructokinase: BWQ92_16380, BWQ92_09835.
4) D-Fructose 1,6-bisphosphate <=> Glycerone phosphate + D-Glyceraldehyde 3-phosphate. Reaction R01068. No gene is listed for this step.
5) Glycerone phosphate <=> D-Glyceraldehyde 3-phosphate. Reaction R01015 (BWQ92_21840), as in step 1 of module M00002.
6) D-Glyceraldehyde 3-phosphate <=> 3-Phospho-D-glyceroyl phosphate. Reaction R01061 (BWQ92_21850, BWQ92_19695, BWQ92_09830), as in step 2 of module M00002.
7) 3-Phospho-D-glyceroyl phosphate <=> 3-Phospho-D-glycerate. Reaction R01512 (BWQ92_21845), as in step 3 of module M00002.
8) 3-Phospho-D-glycerate <=> 2-Phospho-D-glycerate. Reaction R01518 (BWQ92_06780), as in step 4 of module M00002.
9) 2-Phospho-D-glycerate <=> Phosphoenolpyruvate. Reaction R00658 (BWQ92_04070), as in step 5 of module M00002.
10) Phosphoenolpyruvate => Pyruvate. Reaction R00200 (BWQ92_01455), as in step 6 of module M00002.

[Gluconeogenesis, oxaloacetate => fructose-6P (module M00003, partly present)]
1) Oxaloacetate => Phosphoenolpyruvate. GTP + Oxaloacetate <=> GDP + Phosphoenolpyruvate + CO2 (R00431, EC 4.1.1.32). Catalysed by phosphoenolpyruvate carboxykinase (GTP): BWQ92_06960. Alternatively: ITP + Oxaloacetate <=> IDP + Phosphoenolpyruvate + CO2 (R00726, EC 4.1.1.32). Catalysed by phosphoenolpyruvate carboxykinase (GTP): BWQ92_06960.
2) Phosphoenolpyruvate <=> 2-Phospho-D-glycerate. Reaction R00658 (BWQ92_04070), as in step 5 of module M00002.
3) 2-Phospho-D-glycerate <=> 3-Phospho-D-glycerate. Reaction R01518 (BWQ92_06780), as in step 4 of module M00002.
4) 3-Phospho-D-glycerate <=> 3-Phospho-D-glyceroyl phosphate. Reaction R01512 (BWQ92_21845), as in step 3 of module M00002.
5) 3-Phospho-D-glyceroyl phosphate <=> D-Glyceraldehyde 3-phosphate. Reaction R01061 (BWQ92_21850, BWQ92_19695, BWQ92_09830), as in step 2 of module M00002.
6) D-Glyceraldehyde 3-phosphate <=> Glycerone phosphate. Reaction R01015 (BWQ92_21840), as in step 1 of module M00002.
7) Glycerone phosphate + D-Glyceraldehyde 3-phosphate <=> D-Fructose 1,6-bisphosphate. Reaction R01068. No gene is listed for this step.
8) D-Fructose 1,6-bisphosphate => D-Fructose 6-phosphate. D-Fructose 1,6-bisphosphate + H2O <=> D-Fructose 6-phosphate + Orthophosphate (R00762, EC 3.1.3.11). Catalysed by fructose-1,6-bisphosphatase II: BWQ92_03885.

[Further reactions]
* alpha-D-Glucose <=> beta-D-Glucose (R01602, EC 5.1.3.3). Catalysed by aldose 1-epimerase: BWQ92_09155, BWQ92_03980.
* beta-D-Glucose => beta-D-Glucose 6-phosphate. ATP + beta-D-Glucose <=> ADP + beta-D-Glucose 6-phosphate (R01600, EC 2.7.1.2). Catalysed by glucokinase: BWQ92_02260.
* beta-D-Glucose => beta-D-Glucose 6-phosphate. Polyphosphate + beta-D-Glucose <=> Polyphosphate + beta-D-Glucose 6-phosphate (R02187, EC 2.7.1.63). Catalysed by polyphosphate glucokinase: BWQ92_02045.
* alpha-D-Glucose 6-phosphate <=> beta-D-Glucose 6-phosphate (R02739, EC 5.3.1.9). Catalysed by glucose-6-phosphate isomerase: BWQ92_21810.
* alpha-D-Glucose 6-phosphate <=> beta-D-Fructose 6-phosphate (R02740, EC 5.3.1.9). Catalysed by glucose-6-phosphate isomerase: BWQ92_21810.
* D-Fructose 6-phosphate <=> D-Fructose 1,6-bisphosphate. Diphosphate + D-Fructose 6-phosphate <=> Orthophosphate + D-Fructose 1,6-bisphosphate (R00764, EC 2.7.1.90). Catalysed by ATP-dependent phosphofructokinase / diphosphate-dependent phosphofructokinase: BWQ92_16380, BWQ92_09835.
* Acetate => Acetyl-CoA. ATP + Acetate + CoA <=> AMP + Diphosphate + Acetyl-CoA (R00235, EC 6.2.1.1). Catalysed by acetyl-CoA synthetase: BWQ92_07605, BWQ92_07755, BWQ92_14115.
* Acetaldehyde <=> Acetate. Acetaldehyde + NADP+ + H2O <=> Acetate + NADPH + H+ (R00711, EC 1.2.1.-). Catalysed by aldehyde dehydrogenase: BWQ92_15980.
* Ethanol <=> Acetaldehyde. Ethanol + NADP+ <=> Acetaldehyde + NADPH + H+ (R00746, EC 1.1.1.2). Catalysed by alcohol dehydrogenase (NADP+): BWQ92_18345, BWQ92_14925.
* Ethanol <=> Acetaldehyde. Ethanol + NAD+ <=> Acetaldehyde + NADH + H+ (R00754, EC 1.1.1.1). Catalysed by S-(hydroxymethyl)glutathione dehydrogenase / alcohol dehydrogenase: BWQ92_22770; alcohol dehydrogenase, propanol-preferring: BWQ92_15985.
* D-Glucose 1-phosphate <=> alpha-D-Glucose 6-phosphate (R00959, EC 5.4.2.2). Catalysed by phosphoglucomutase: BWQ92_08920.
* Salicin 6-phosphate => beta-D-Glucose 6-phosphate. Salicin 6-phosphate + H2O <=> Salicyl alcohol + beta-D-Glucose 6-phosphate (R05134, EC 3.2.1.86). Catalysed by 6-phospho-beta-glucosidase: BWQ92_16880.
* Arbutin 6-phosphate => beta-D-Glucose 6-phosphate. Arbutin 6-phosphate + H2O <=> Hydroquinone + beta-D-Glucose 6-phosphate (R05133, EC 3.2.1.86). Catalysed by 6-phospho-beta-glucosidase: BWQ92_16880.

[Modules complete in this genome]
* Glycolysis, core module involving three-carbon compounds (M00002)
* Pyruvate oxidation, pyruvate => acetyl-CoA (M00307)
